# Phosphatidylethanolamine Biosynthesis PE(24:1(15Z)/24:0) (SMP0167232, PW168901)

Organism: Rattus norvegicus
Category: Metabolite Pathway / Metabolic
Propagated by homology from SMP0015894

## Reactions among these elements
1. Ethanolamine + Adenosine triphosphate => O-Phosphoethanolamine + Adenosine diphosphate + Hydrogen Ion; catalysed by Choline/ethanolamine kinase (Chka)
2. CDP-ethanolamine + DG(24:1(15Z)/24:0/0:0) => Cytidine monophosphate + PE(24:1(15Z)/24:0); catalysed by Choline/ethanolaminephosphotransferase
3. PC(24:1(15Z)/24:0) + L-Serine => Choline + PS(24:1(15Z)/24:0); catalysed by Phosphatidylserine synthase
4. PS(24:1(15Z)/24:0) => PE(24:1(15Z)/24:0) + Carbon dioxide; catalysed by Phosphatidylserine decarboxylase

## Proteins
Choline/ethanolamine kinase; Choline-phosphate cytidylyltransferase B; PhosphatidylSerine SYnthase; Choline/EthanolaminePhosphoTransferase

## Genes in the diagram
Etnk2, Pcyt1b, Ptdss1, Pisd, Selenoi

## Metabolites
Adenosine diphosphate; Adenosine triphosphate; Carbon dioxide; CDP-ethanolamine; Choline; Cytidine monophosphate; Cytidine triphosphate; DG(24:1(15Z)/24:0/0:0); Ethanolamine; Hydrogen Ion; L-Serine; O-Phosphoethanolamine; PC(24:1(15Z)/24:0); PE(24:1(15Z)/24:0); Phosphatidylcholine; PS(24:1(15Z)/24:0); Pyrophosphate

## Description
Phosphatidylethanolamines (PE) are a class of phospholipids that incorporate a phosphoric acid headgroup into a diacylglycerol backbone. They are the second most abundant phospholipid in eukaryotic cell membranes, and contrary to phosphatidylcholine, it is concentrated with phosphatidylserine in the cell membrane's inner leaflet. In Homo sapiens, there exist two phosphatidylethanolamine biosynthesis pathways. In the visualization, all enzymes that are dark green in colour are membrane-localized. The first pathway synthesizes phosphatidylethanolamine from ethanolamine via the Kennedy pathway. First, the cytosol-localized enzyme choline/ethanolamine kinase catalyzes the conversion of choline into phosphocholine. Second, choline-phosphate cytidylyltransferase, localized to the endoplasmic reticulum membrane, catalyzes the conversion of phosphocholine to CDP-choline. Last, choline/ethanolaminephosphotransferase catalyzes phosphatidylcholine biosynthesis from CDP-choline. It requires either magnesium or manganese ions as cofactors. Phosphatidylethanolamine is also synthesized from phosphatidylserine at the mitochondrial inner membrane by phosphatidylserine decarboxylase. Phosphatidylserine, itself, is synthesized using a base-exchange reaction with phosphatidylcholine. This reaction is catalyzed by phosphatidylserine synthase which is located in the endoplasmic reticulum membrane.

## References
PMID 15057822, PMID 15632090, PMID 22673903